One subsystem of 2702.169 (emmamglass/Gardnerella_Pangenome), a genome-scale metabolic model of Gardnerella vaginalis: 11 reactions and 12 genes.
The model file names no subsystems; reactions are grouped by the subsystem or pathway that their identifiers have in BiGG, VMH, KEGG or MetaCyc, so a group may be only a fragment of its pathway.
The model names genes by KEGG entries, such as gvg:HMPREF0421_20507. These are probably homologs, not this organism's own genes.

reaction | equation | compartment | EC | gene rule | PMID
ATP:L-homoserine O-phosphotransferase | L-Homoserine + ATP -> O-Phospho-L-homoserine + ADP + H+ | cytosol | 2.7.1.39 | gvg:HMPREF0421_20507 or gvg:HMPREF0421_20316 | -
O-Phospho-L-homoserine phospho-lyase (adding water) | H2O + O-Phospho-L-homoserine -> Phosphate + L-Threonine | cytosol | 4.2.3.1, 4.2.99.2 | gvh:HMPREF9231_0704 | -
Homoserine Dehydrogenase | NAD + L-Homoserine <-> L-Aspartate4-semialdehyde + NADH + H+ | cytosol | 1.1.1.3 | gvg:HMPREF0421_20315 | -
Homoserine Dehydrogenase | NADP + L-Homoserine <-> NADPH + H+ + L-Aspartate4-semialdehyde | cytosol | 1.1.1.3 | gvg:HMPREF0421_20315 | -
Aspartate-Semialdehyde Dehydrogenase | 4-Phospho-L-aspartate + NADPH + H+ <-> NADP + Phosphate + L-Aspartate4-semialdehyde | cytosol | 1.2.1.11 | gvg:HMPREF0421_20040 or kci:CKCE_0405 | -
R09800 | Ectoine + H2O <-> (2S)-2-acetamido-4-aminobutanoate | cytosol | 3.5.4.44 | rsq:Rsph17025_3177 | -
Aspartate Kinase | ATP + L-Aspartate <-> ADP + 4-Phospho-L-aspartate | cytosol | 2.7.2.4 | gvg:HMPREF0421_20042 or blo:BL0493 | -
L-O-Phosphoserine phosphohydrolase | phosphoserine + H2O -> Phosphate + L-Serine | cytosol | 3.1.3.3 | gvg:HMPREF0421_20795 | -
L-Serine Ammonia-Lyase | L-Serine -> NH3 + Pyruvate | cytosol | 4.2.1.13, 4.3.1.17, 4.3.1.19 | gvg:HMPREF0421_20456 | -
L-Serine Hydro-Lyase (Adding Homocysteine; L-Cystathionine-Forming) | L-Serine + Homocysteine <-> (2R)-2-azaniumyl-4-{[(2R)-2-azaniumyl-2-carboxylatoethyl]sulfanyl}butanoate + H2O | cytosol | 4.2.1.22 | - | -
Creatine amidinohydrolase | Creatine + H2O -> Urea + Sarcosine | cytosol | 3.5.3.3 | bph:Bphy_6284 | -

Genes: gvg:HMPREF0421_20507, gvg:HMPREF0421_20316, gvg:HMPREF0421_20315, rsq:Rsph17025_3177, gvg:HMPREF0421_20040, kci:CKCE_0405, gvh:HMPREF9231_0704, gvg:HMPREF0421_20042, blo:BL0493, gvg:HMPREF0421_20795, bph:Bphy_6284, gvg:HMPREF0421_20456

Subsystem: Glycine, serine and threonine metabolism